A KEGG organism pathway
Organism: Listeria monocytogenes serotype 7 SLCC2482 (Prokaryotes > Bacteria > Bacilli > Listeria)
Derived from the reference map by orthology, which does not show that the pathway is active here.

Genes:
ddlA (LMOSLCC2482_0896): D-alanine-D-alanine ligase [K01921; EC 6.3.2.4]
alr (LMOSLCC2482_0929): alanine racemase [K01775; EC 5.1.1.1]
murF (LMOSLCC2482_0897): UDP-N-acetylmuramoyl-tripeptide-D-alanyl-D-alanine ligase [K01929; EC 6.3.2.10]
mraY (LMOSLCC2482_2095): phospho-N-acetylmuramoyl-pentapeptide-transferase [K01000; EC 2.7.8.13]
murG (LMOSLCC2482_2093): UDP-N-acetylglucosamine-N-acetylmuramyl-(pentapeptide) pyrophosphoryl-undecaprenol N-acetylglucosamine transferase [K02563; EC 2.4.1.227]
LMOSLCC2482_1917: D-alanyl-D-alanine carboxypeptidase [K07260; EC 3.4.17.14]

This pathway is Vancomycin resistance - Listeria monocytogenes serotype 7 SLCC2482.
KEGG pathway lmz01502
Class: Human Diseases > Drug resistance: antimicrobial
